AGORA2 Staphylococcus aureus subsp aureus 55 2053: NAD metabolism
Organism: Staphylococcus aureus subsp aureus 55 2053
10 reactions and 8 genes.

- ATP + NAD+ → ADP + H+ + NADP+ in the cytosol. NAD Kinase (EC 2.7.1.23), encoded by SAAG_RS04310.
- dTTP + NAD+ → dTDP + H+ + NADP+ in the cytosol. NAD kinase (dTTP) (EC 2.7.1.23), encoded by SAAG_RS04310.
- phosphate + N-Ribosylnicotinamide ⇌ H+ + Nicotinamide + alpha-D-Ribose 1-phosphate in the cytosol. Purine-Nucleoside Phosphorylase (EC 2.4.2.-, 2.4.2.1), encoded by SAAG_RS10835 or SAAG_RS00425.
- H2O + Nicotinamide → Nicotinate + Ammonium in the cytosol. nicotinamidase (EC 3.5.1.19), encoded by SAAG_RS09705.
- H+ + Nicotinate + 5-Phospho-alpha-D-ribose 1-diphosphate → Nicotinate D-ribonucleotide + Diphosphate in the cytosol. NAPRTase (EC 2.4.2.11), encoded by SAAG_RS09675.
- ATP + H+ + Nicotinate D-ribonucleotide → Deamino-NAD+ + Diphosphate in the cytosol. Nicotinate-Nucleotide Adenylyltransferase (EC 2.7.7.1, 2.7.7.18), encoded by 585143.3.2127.peg.
- ATP + Deamino-NAD+ + Ammonium → AMP + H+ + NAD+ + Diphosphate in the cytosol. NAD synthase (nh3) (EC 6.3.1.5, 6.3.5.1), encoded by 585143.3.2469.peg.
- 5,6-Dimethylbenzimidazole + Nicotinate D-ribonucleotide → N1-(5-Phospho-alpha-D-ribosyl)-5,6-dimethylbenzimidazole + H+ + Nicotinate in the cytosol. Nicotinate-nucleotide dimethylbenzimidazole phosphoribosyltransferase (EC 2.4.2.21), no gene assigned.
- H+ + Nicotinate + alpha-D-Ribose 1-phosphate ⇌ Nicotinate D-ribonucleoside + phosphate in the cytosol. nucleotide phosphatase (EC 2.4.2.1), encoded by SAAG_RS00425 or SAAG_RS10835.
- H2O + Nicotinate D-ribonucleotide → Nicotinate D-ribonucleoside + phosphate in the cytosol. Nicotinate D-Ribonucleotide Phosphohydrolase (EC 3.1.3.-, 3.1.3.5), encoded by SAAG_RS00125.

Genes: SAAG_RS04310, 585143.3.2469.peg, SAAG_RS09675, SAAG_RS09705, 585143.3.2127.peg, SAAG_RS00425, SAAG_RS10835, SAAG_RS00125